# Metabolic pathways - Pectobacterium versatile (part 5 of 9)
KEGG pathway pvz01100
Organism: Pectobacterium versatile (Prokaryotes > Bacteria > Enterobacteria > Pectobacterium)
Projected from a reference pathway through KEGG orthologs, so not all of it need apply to this organism.

[Lipoic acid biosynthesis, plants and bacteria, octanoyl-ACP => dihydrolipoyl-E2/H (module M00881, complete in this genome)]
Step 1: Octanoyl-[acp] <=> [Lipoyl-carrier protein E2]-N6-octanoyl-L-lysine. Octanoyl-[acp] + Lipoyl-carrier protein E2 <=> [Lipoyl-carrier protein E2]-N6-octanoyl-L-lysine + Acyl-carrier protein (R12427, EC 2.3.1.181). Catalysed by lipoyl(octanoyl) transferase: lipB (OA04_13520).
Step 2: [Lipoyl-carrier protein E2]-N6-octanoyl-L-lysine <=> Enzyme N6-(dihydrolipoyl)lysine. [Lipoyl-carrier protein E2]-N6-octanoyl-L-lysine + [Fe-S] cluster scaffold protein carrying a [4Fe-4S]2+ cluster + 2 S-Adenosyl-L-methionine + 2 Reduced [2Fe-2S] ferredoxin + 8 H+ <=> Enzyme N6-(dihydrolipoyl)lysine + [Fe-S] cluster scaffold protein + 2 Hydrogen sulfide + 4 Fe2+ + 2 L-Methionine + 2 5'-Deoxyadenosine + 2 Oxidized [2Fe-2S] ferredoxin (R12423, EC 2.8.1.8). Catalysed by lipoyl synthase: lipA (OA04_13510).
Step 3: From the substrate of step 1: Octanoyl-[acp] <=> [Glycine cleavage system H]-N6-octanoyl-L-lysine. Octanoyl-[acp] + Glycine cleavage system H <=> [Glycine cleavage system H]-N6-octanoyl-L-lysine + Acyl-carrier protein (R12428, EC 2.3.1.181). Catalysed by lipoyl(octanoyl) transferase: lipB.
Step 4: [Glycine cleavage system H]-N6-octanoyl-L-lysine <=> Dihydrolipoylprotein. [Glycine cleavage system H]-N6-octanoyl-L-lysine + [Fe-S] cluster scaffold protein carrying a [4Fe-4S]2+ cluster + 2 S-Adenosyl-L-methionine + 2 Reduced [2Fe-2S] ferredoxin + 8 H+ <=> Dihydrolipoylprotein + [Fe-S] cluster scaffold protein + 2 Hydrogen sulfide + 4 Fe2+ + 2 L-Methionine + 2 5'-Deoxyadenosine + 2 Oxidized [2Fe-2S] ferredoxin (R12424, EC 2.8.1.8). Catalysed by lipoyl synthase: lipA.

[Thiamine salvage pathway, HMP/HET => TMP (module M00899, complete in this genome)]
Step 1: 5-(2-Hydroxyethyl)-4-methylthiazole <=> 4-Methyl-5-(2-phosphooxyethyl)thiazole. ATP + 5-(2-Hydroxyethyl)-4-methylthiazole <=> ADP + 4-Methyl-5-(2-phosphooxyethyl)thiazole (R04448, EC 2.7.1.50). Catalysed by hydroxyethylthiazole kinase: thiM (OA04_31980).
Step 2: New starting compound: 4-Amino-5-hydroxymethyl-2-methylpyrimidine <=> 4-Amino-2-methyl-5-(phosphooxymethyl)pyrimidine. ATP + 4-Amino-5-hydroxymethyl-2-methylpyrimidine <=> ADP + 4-Amino-2-methyl-5-(phosphooxymethyl)pyrimidine (R03471, EC 2.7.1.49). Catalysed by hydroxymethylpyrimidine/phosphomethylpyrimidine kinase: thiD.
Step 3: 4-Amino-2-methyl-5-(phosphooxymethyl)pyrimidine <=> 4-Amino-5-hydroxymethyl-2-methylpyrimidine diphosphate. Reaction R04509 (thiD), as in step 7 of module M00127.
Step 4: 4-Amino-5-hydroxymethyl-2-methylpyrimidine diphosphate + 4-Methyl-5-(2-phosphooxyethyl)thiazole <=> Thiamin monophosphate. 4-Amino-5-hydroxymethyl-2-methylpyrimidine diphosphate + 4-Methyl-5-(2-phosphooxyethyl)thiazole <=> Diphosphate + Thiamin monophosphate (R03223, EC 2.5.1.3). Catalysed by thiamine-phosphate pyrophosphorylase: thiE.

[dTDP-D-Fuc4NAc biosynthesis, Glc-1P => dTDP-D-Fuc4NAc (module M01025, complete in this genome)]
Step 1: D-Glucose 1-phosphate <=> dTDP-glucose. Reaction R02328 (rmlA), as in step 1 of module M00793.
Step 2: dTDP-glucose <=> dTDP-4-oxo-6-deoxy-D-glucose. Reaction R06513 (rffG), as in step 2 of module M00793.
Step 3: dTDP-4-oxo-6-deoxy-D-glucose <=> dTDP-4-amino-4,6-dideoxy-D-galactose. dTDP-4-amino-4,6-dideoxy-D-galactose + 2-Oxoglutarate <=> dTDP-4-oxo-6-deoxy-D-glucose + L-Glutamate (R04438, EC 2.6.1.59). Catalysed by dTDP-4-amino-4,6-dideoxygalactose transaminase: rffA (OA04_42730).
Step 4: dTDP-4-amino-4,6-dideoxy-D-galactose <=> dTDP-4-acetamido-4,6-dideoxy-alpha-D-galactose. Acetyl-CoA + dTDP-4-amino-4,6-dideoxy-D-galactose <=> CoA + dTDP-4-acetamido-4,6-dideoxy-alpha-D-galactose (R10142, EC 2.3.1.210). Catalysed by dTDP-4-amino-4,6-dideoxy-D-galactose acyltransferase: rffC (OA04_42740).

[Serine biosynthesis, glycerate-3P => serine (module M00020, complete in this genome)]
Step 1: 3-Phospho-D-glycerate <=> 3-Phosphonooxypyruvate. 3-Phospho-D-glycerate + NAD+ <=> 3-Phosphonooxypyruvate + NADH + H+ (R01513, EC 1.1.1.95). Catalysed by D-3-phosphoglycerate dehydrogenase / 2-oxoglutarate reductase: OA04_29690, serA (OA04_39510).
Step 2: 3-Phosphonooxypyruvate <=> O-Phospho-L-serine. O-Phospho-L-serine + 2-Oxoglutarate <=> 3-Phosphonooxypyruvate + L-Glutamate (R04173, EC 2.6.1.52). Catalysed by phosphoserine aminotransferase: serC.
Step 3: O-Phospho-L-serine <=> L-Serine. O-Phospho-L-serine + H2O <=> L-Serine + Orthophosphate (R00582, EC 3.1.3.3). Catalysed by phosphoserine phosphatase: serB (OA04_05470).

[Phenylalanine biosynthesis, chorismate => phenylpyruvate => phenylalanine (module M00024, complete in this genome)]
Step 1: Chorismate <=> Prephenate (R01715, EC 5.4.99.5). Catalysed by chorismate mutase: OA04_15250; chorismate mutase / prephenate dehydratase: pheA (OA04_34480); chorismate mutase / prephenate dehydrogenase: tyrA (OA04_34490).
Step 2: Prephenate <=> Phenylpyruvate. Prephenate <=> Phenylpyruvate + H2O + CO2 (R01373, EC 4.2.1.51). Catalysed by chorismate mutase / prephenate dehydratase: pheA.
Step 3: Phenylpyruvate <=> L-Phenylalanine. L-Phenylalanine + 2-Oxoglutarate <=> Phenylpyruvate + L-Glutamate (R00694, EC 2.6.1.1, 2.6.1.57, 2.6.1.9). Catalysed by aspartate aminotransferase: aatA (OA04_09390); aspartate aminotransferase: aspC (OA04_24840); histidinol-phosphate aminotransferase: hisC; aromatic-amino-acid transaminase: tyrB.

[Tyrosine biosynthesis, chorismate => HPP => tyrosine (module M00025, complete in this genome)]
Step 1: Chorismate <=> Prephenate. Reaction R01715 (OA04_15250, pheA, tyrA), as in step 1 of module M00024.
Step 2: Prephenate <=> 3-(4-Hydroxyphenyl)pyruvate. Prephenate + NAD+ <=> 3-(4-Hydroxyphenyl)pyruvate + CO2 + NADH + H+ (R01728, EC 1.3.1.12). Catalysed by chorismate mutase / prephenate dehydrogenase: tyrA.
Step 3: 3-(4-Hydroxyphenyl)pyruvate <=> L-Tyrosine. L-Tyrosine + 2-Oxoglutarate <=> 3-(4-Hydroxyphenyl)pyruvate + L-Glutamate (R00734, EC 2.6.1.1, 2.6.1.57, 2.6.1.9). Catalysed by aspartate aminotransferase: aatA; aspartate aminotransferase: aspC; histidinol-phosphate aminotransferase: hisC; aromatic-amino-acid transaminase: tyrB.

[Proline biosynthesis, glutamate => proline (module M00015, complete in this genome)]
Step 1: L-Glutamate <=> L-Glutamyl 5-phosphate. ATP + L-Glutamate <=> ADP + L-Glutamyl 5-phosphate (R00239, EC 2.7.2.11). Catalysed by glutamate 5-kinase: proB (OA04_35490).
Step 2: L-Glutamyl 5-phosphate <=> L-Glutamate 5-semialdehyde. L-Glutamate 5-semialdehyde + Orthophosphate + NADP+ <=> L-Glutamyl 5-phosphate + NADPH + H+ (R03313, EC 1.2.1.41). Catalysed by glutamate-5-semialdehyde dehydrogenase: proA (OA04_35480).
Step 3: L-Glutamate 5-semialdehyde <=> (S)-1-Pyrroline-5-carboxylate. L-Glutamate 5-semialdehyde <=> (S)-1-Pyrroline-5-carboxylate + H2O (R03314). Non-enzymatic.
Step 4: (S)-1-Pyrroline-5-carboxylate <=> L-Proline. L-Proline + NADP+ <=> (S)-1-Pyrroline-5-carboxylate + NADPH + H+ (R01251, EC 1.5.1.2). Catalysed by pyrroline-5-carboxylate reductase: proC (OA04_37190).

[Betaine biosynthesis, choline => betaine (module M00555, complete in this genome)]
Step 1: Choline <=> Betaine aldehyde. Choline + Acceptor <=> Betaine aldehyde + Reduced acceptor (R01025, EC 1.1.99.1). Catalysed by choline dehydrogenase: betA (OA04_16870).
Step 2: Betaine aldehyde <=> Betaine. Betaine aldehyde + NAD+ + H2O <=> Betaine + NADH + 2 H+ (R02565, EC 1.2.1.8). Catalysed by betaine-aldehyde dehydrogenase: betB (OA04_16860). Alternatively: Betaine aldehyde + NADP+ + H2O <=> Betaine + NADPH + 2 H+ (R02566, EC 1.2.1.8). Catalysed by betaine-aldehyde dehydrogenase: betB.

[Phosphatidylethanolamine (PE) biosynthesis, PA => PS => PE (module M00093, complete in this genome)]
Step 1: Phosphatidate <=> CDP-diacylglycerol. CTP + Phosphatidate <=> Diphosphate + CDP-diacylglycerol (R01799, EC 2.7.7.41). Catalysed by phosphatidate cytidylyltransferase: cdsA (OA04_10930).
Step 2: CDP-diacylglycerol <=> Phosphatidylserine. CDP-diacylglycerol + L-Serine <=> CMP + Phosphatidylserine (R01800, EC 2.7.8.8). Catalysed by CDP-diacylglycerol---serine O-phosphatidyltransferase: pssA (OA04_36010).
Step 3: Phosphatidylserine <=> Phosphatidylethanolamine. Phosphatidylserine <=> Phosphatidylethanolamine + CO2 (R02055, EC 4.1.1.65). Catalysed by phosphatidylserine decarboxylase: psd (OA04_40100).

[Arginine biosynthesis, ornithine => arginine (module M00844, complete in this genome)]
Step 1: Carbamoyl phosphate + L-Ornithine <=> L-Citrulline. Carbamoyl phosphate + L-Ornithine <=> Orthophosphate + L-Citrulline (R01398, EC 2.1.3.3). Catalysed by ornithine carbamoyltransferase: argI (OA04_04430).
Step 2: L-Citrulline + L-Aspartate <=> N-(L-Arginino)succinate. ATP + L-Citrulline + L-Aspartate <=> AMP + Diphosphate + N-(L-Arginino)succinate (R01954, EC 6.3.4.5). Catalysed by argininosuccinate synthase: argG (OA04_01150).
Step 3: N-(L-Arginino)succinate <=> L-Arginine + Fumarate. N-(L-Arginino)succinate <=> Fumarate + L-Arginine (R01086, EC 4.3.2.1). Catalysed by argininosuccinate lyase: argH (OA04_02090).

[Cysteine biosynthesis, serine => cysteine (module M00021, complete in this genome)]
Step 1: L-Serine <=> O-Acetyl-L-serine. L-Serine + Acetyl-CoA <=> O-Acetyl-L-serine + CoA (R00586, EC 2.3.1.30). Catalysed by serine O-acetyltransferase: cysE (OA04_01920).
Step 2: O-Acetyl-L-serine + Hydrogen sulfide <=> L-Cysteine. O-Acetyl-L-serine + Hydrogen sulfide <=> L-Cysteine + Acetate (R00897, EC 2.5.1.47). Catalysed by cysteine synthase: cysK (OA04_08960).

[C10-C20 isoprenoid biosynthesis, bacteria (module M00364, complete in this genome)]
Step 1: Dimethylallyl diphosphate + Isopentenyl diphosphate <=> Geranyl diphosphate. Dimethylallyl diphosphate + Isopentenyl diphosphate <=> Diphosphate + Geranyl diphosphate (R01658, EC 2.5.1.1). Catalysed by farnesyl diphosphate synthase: ispA (OA04_11790).
Step 2: Geranyl diphosphate + Isopentenyl diphosphate <=> trans,trans-Farnesyl diphosphate. Geranyl diphosphate + Isopentenyl diphosphate <=> Diphosphate + trans,trans-Farnesyl diphosphate (R02003, EC 2.5.1.10). Catalysed by farnesyl diphosphate synthase: ispA.
Step 3: trans,trans-Farnesyl diphosphate + Isopentenyl diphosphate <=> Geranylgeranyl diphosphate. Reaction R02061. No gene is listed for this step.

[Cysteine biosynthesis, homocysteine + serine => cysteine (module M00338, complete in this genome)]
Step 1: L-Serine + L-Homocysteine <=> L-Cystathionine. L-Serine + L-Homocysteine <=> L-Cystathionine + H2O (R01290, EC 4.2.1.22). Catalysed by cystathionine beta-synthase: OA04_29640, OA04_41650.
Step 2: L-Cystathionine <=> L-Cysteine. L-Cystathionine + H2O <=> L-Cysteine + Ammonia + 2-Oxobutanoate (R01001, EC 4.4.1.1). Catalysed by cystathionine gamma-lyase: OA04_29650.

[Glutathione biosynthesis, glutamate => glutathione (module M00118, complete in this genome)]
Step 1: L-Glutamate <=> gamma-L-Glutamyl-L-cysteine. ATP + L-Glutamate + L-Cysteine <=> ADP + Orthophosphate + gamma-L-Glutamyl-L-cysteine (R00894, EC 6.3.2.2). Catalysed by glutamate---cysteine ligase: gshA (OA04_34620).
Step 2: gamma-L-Glutamyl-L-cysteine <=> Glutathione. ATP + gamma-L-Glutamyl-L-cysteine + Glycine <=> ADP + Orthophosphate + Glutathione (R00497, EC 6.3.2.3). Catalysed by glutathione synthase: gshB (OA04_39700).

[Phosphate acetyltransferase-acetate kinase pathway, acetyl-CoA => acetate (module M00579, complete in this genome)]
Step 1: Acetyl-CoA <=> Acetyl phosphate. Acetyl-CoA + Orthophosphate <=> CoA + Acetyl phosphate (R00230, EC 2.3.1.8). Catalysed by phosphate acetyltransferase: pta (OA04_30310).
Step 2: Acetyl phosphate <=> Acetate. ATP + Acetate <=> ADP + Acetyl phosphate (R00315, EC 2.7.2.1). Catalysed by acetate kinase: ackA (OA04_30300).

[Glycogen degradation, glycogen => glucose-6P (module M00855, complete in this genome)]
Step 1: Starch <=> D-Glucose 1-phosphate. Starch + Orthophosphate <=> Amylose + D-Glucose 1-phosphate (R02111, EC 2.4.1.1). Catalysed by glycogen phosphorylase: malP (OA04_41930), glgP (OA04_42040); 4-alpha-glucanotransferase: malQ (OA04_41920); glycogen debranching enzyme: glgX (OA04_42070).
Step 2: D-Glucose 1-phosphate <=> D-Glucose 6-phosphate (R08639, EC 5.4.2.2). Catalysed by phosphoglucomutase: pgm (OA04_14130).

[Proline degradation, proline => glutamate (module M00970, complete in this genome)]
Step 1: L-Proline <=> (S)-1-Pyrroline-5-carboxylate. L-Proline + Quinone <=> (S)-1-Pyrroline-5-carboxylate + Hydroquinone (R01253, EC 1.5.5.2). Catalysed by RHH-type transcriptional regulator, proline utilization regulon repressor / proline dehydrogenase / delta 1-pyrroline-5-carboxylate dehydrogenase: putA (OA04_42860).
Step 2: (S)-1-Pyrroline-5-carboxylate <=> L-Glutamate 5-semialdehyde. L-Glutamate 5-semialdehyde <=> (S)-1-Pyrroline-5-carboxylate + H2O (R03314). Non-enzymatic.
Step 3: L-Glutamate 5-semialdehyde <=> L-Glutamate. L-Glutamate 5-semialdehyde + NADP+ + H2O <=> L-Glutamate + NADPH + H+ (R13148, EC 1.2.1.88). Catalysed by RHH-type transcriptional regulator, proline utilization regulon repressor / proline dehydrogenase / delta 1-pyrroline-5-carboxylate dehydrogenase: putA.

[UDP-ManNAcA biosynthesis, UDP-GlcNAc => UDP-ManNAcA (module M01014, complete in this genome)]
Step 1: UDP-N-acetyl-alpha-D-glucosamine <=> UDP-N-acetyl-D-mannosamine (R00420, EC 5.1.3.14). Catalysed by UDP-N-acetylglucosamine 2-epimerase (non-hydrolysing): wecB (OA04_42770).
Step 2: UDP-N-acetyl-D-mannosamine <=> UDP-N-acetyl-D-mannosaminouronate. UDP-N-acetyl-D-mannosamine + 2 NAD+ + H2O <=> UDP-N-acetyl-D-mannosaminouronate + 2 NADH + 2 H+ (R03317, EC 1.1.1.336). Catalysed by UDP-N-acetyl-D-mannosaminuronic acid dehydrogenase: wecC (OA04_42760).

[Reductive citrate cycle (Arnon-Buchanan cycle) (module M00173, partly present)]
Step 1: Acetyl-CoA <=> Pyruvate. Reaction R01196 (pfo), as in the alternative to steps 1-3 of module M00307. Alternatively: Reaction R10866 (pfo), as in the alternative to steps 1-3 of module M00307.
Step 2: Pyruvate <=> Phosphoenolpyruvate. ATP + Pyruvate + H2O <=> AMP + Phosphoenolpyruvate + Orthophosphate (R00199, EC 2.7.9.2). Catalysed by pyruvate, water dikinase: ppsA (OA04_17920).
Step 3: Phosphoenolpyruvate <=> Oxaloacetate. Orthophosphate + Oxaloacetate <=> H2O + Phosphoenolpyruvate + CO2 (R00345, EC 4.1.1.31). Catalysed by phosphoenolpyruvate carboxylase: ppc (OA04_02020).
Step 4: Oxaloacetate <=> (S)-Malate. Reaction R00342 (mdh), as in step 10 of module M00009.
Step 5: (S)-Malate <=> Fumarate. Reaction R01082 (fumA, fumC), as in step 9 of module M00009.
Step 6: Fumarate <=> Succinate. Reaction R02164 (sdhA, sdhB, sdhC, sdhD, frdA, frdB, frdC, frdD), as in step 8 of module M00009. Alternatively: Succinate + NAD+ <=> Fumarate + NADH + H+ (R00402, EC 1.3.1.6). Catalysed by fumarate reductase (NADH): OA04_19150.
Step 7: Succinate <=> Succinyl-CoA. Reaction R00405 (sucD, sucC), as in step 7 of module M00009.
Step 8: Succinyl-CoA <=> 2-Oxoglutarate. Reaction R01197. No gene is listed for this step.
Step 9: 2-Oxoglutarate <=> Isocitrate. Reaction R00267 (icdA), as in step 3 of module M00009.
Step 10: Isocitrate <=> cis-Aconitate. Reaction R01900 (acnB, acnA), as in step 2 of module M00009.
Step 11: cis-Aconitate <=> Citrate. Reaction R01325 (acnB, acnA), as in step 2 of module M00009.
Step 12: Citrate <=> (3S)-Citryl-CoA. Reaction R01322. No gene is listed for this step.
Step 13: (3S)-Citryl-CoA <=> Oxaloacetate + Acetyl-CoA. Reaction R00354. No gene is listed for this step.

[Reductive pentose phosphate cycle (Calvin cycle) (module M00165, partly present)]
Step 1: CO2 + D-Ribulose 1,5-bisphosphate <=> 3-Phospho-D-glycerate. Reaction R00024. No gene is listed for this step.
Step 2: 3-Phospho-D-glycerate <=> 3-Phospho-D-glyceroyl phosphate. Reaction R01512 (pgk), as in step 7 of module M00001.
Step 3: 3-Phospho-D-glyceroyl phosphate <=> D-Glyceraldehyde 3-phosphate. Reaction R01061 (gapA), as in step 6 of module M00001.
Step 4: D-Glyceraldehyde 3-phosphate <=> Glycerone phosphate. Reaction R01015 (tpiA_2, tpiA_1), as in step 5 of module M00001.
Step 5: D-Glyceraldehyde 3-phosphate + Glycerone phosphate <=> D-Fructose 1,6-bisphosphate. Reaction R01068 (fbaA), as in step 4 of module M00001.
Step 6: D-Fructose 1,6-bisphosphate <=> D-Fructose 6-phosphate. Reaction R00762 (glpX, fbp), as in step 8 of module M00003.
Step 7: D-Fructose 6-phosphate + D-Glyceraldehyde 3-phosphate <=> D-Erythrose 4-phosphate + D-Xylulose 5-phosphate. Reaction R01067 (tktB, OA04_18940, OA04_18950, tktA), as in step 8 of module M00004.
Step 8: D-Erythrose 4-phosphate + Glycerone phosphate <=> Sedoheptulose 1,7-bisphosphate. Sedoheptulose 1,7-bisphosphate <=> Glycerone phosphate + D-Erythrose 4-phosphate (R01829, EC 4.1.2.13). Catalysed by fructose-bisphosphate aldolase, class II: fbaA.
Step 9: From the product of step 7: D-Erythrose 4-phosphate + D-Fructose 6-phosphate <=> Sedoheptulose 7-phosphate + D-Glyceraldehyde 3-phosphate. Reaction R08575 (talA, talB), as in step 7 of module M00004.
Step 10: From the product of step 8: Sedoheptulose 1,7-bisphosphate <=> Sedoheptulose 7-phosphate. Reaction R01845. No gene is listed for this step.
Step 11: Sedoheptulose 7-phosphate + D-Glyceraldehyde 3-phosphate <=> D-Ribose 5-phosphate + D-Xylulose 5-phosphate. Reaction R01641 (tktB, OA04_18940, OA04_18950, tktA), as in step 6 of module M00004.
Step 12: D-Ribose 5-phosphate <=> D-Ribulose 5-phosphate. Reaction R01056 (rpiA, rpiB), as in step 5 of module M00004.
Step 13: From the product of step 11: D-Xylulose 5-phosphate <=> D-Ribulose 5-phosphate. Reaction R01529 (rpe), as in step 4 of module M00004.
Step 14: D-Ribulose 5-phosphate <=> D-Ribulose 1,5-bisphosphate. ATP + D-Ribulose 5-phosphate <=> ADP + D-Ribulose 1,5-bisphosphate (R01523, EC 2.7.1.19). Catalysed by phosphoribulokinase: prkB (OA04_41140).

[Formaldehyde assimilation, serine pathway (module M00346, partly present)]
Step 1: Glycine <=> L-Serine. 5,10-Methylenetetrahydrofolate + Glycine + H2O <=> Tetrahydrofolate + L-Serine (R00945, EC 2.1.2.1). Catalysed by glycine hydroxymethyltransferase: glyA_1 (OA04_33300), glyA_2 (OA04_41010).
Step 2: L-Serine <=> Hydroxypyruvate. Reaction R00588. No gene is listed for this step.
Step 3: Hydroxypyruvate <=> D-Glycerate. D-Glycerate + NAD+ <=> Hydroxypyruvate + NADH + H+ (R01388, EC 1.1.1.29, 1.1.1.81). Catalysed by glycerate dehydrogenase: hprA (OA04_26180); glyoxylate/hydroxypyruvate/2-ketogluconate reductase: tkrA (OA04_00900).
Step 4: D-Glycerate <=> 2-Phospho-D-glycerate. D-Glycerate + ATP <=> 2-Phospho-D-glycerate + ADP (R08572, EC 2.7.1.165). Catalysed by glycerate 2-kinase: garK (OA04_36610).
Step 5: 2-Phospho-D-glycerate <=> Phosphoenolpyruvate. Reaction R00658 (eno), as in step 9 of module M00001.
Step 6: Phosphoenolpyruvate <=> Oxaloacetate. Reaction R00345 (ppc), as in step 3 of module M00173.
Step 7: Oxaloacetate <=> (S)-Malate. Reaction R00342 (mdh), as in step 10 of module M00009.
Step 8: (S)-Malate <=> L-Malyl-CoA. Reaction R01256. No gene is listed for this step.
Step 9: L-Malyl-CoA <=> Glyoxylate. Reaction R00473. No gene is listed for this step.
Step 10: Glyoxylate <=> Glycine. Reaction R00588. No gene is listed for this step.

[Methylcitrate cycle (module M00982, partly present)]
Step 1: Oxaloacetate + Propanoyl-CoA <=> 2-Methylcitrate. Reaction R00931. No gene is listed for this step.
Step 2: 2-Methylcitrate <=> 2-Methyl-trans-aconitate. Reaction R11263. No gene is listed for this step.
Step 3: 2-Methyl-trans-aconitate <=> (Z)-But-2-ene-1,2,3-tricarboxylate. Reaction R11264. No gene is listed for this step.
Step 4: (Z)-But-2-ene-1,2,3-tricarboxylate <=> (2S,3R)-3-Hydroxybutane-1,2,3-tricarboxylate. (2S,3R)-3-Hydroxybutane-1,2,3-tricarboxylate <=> (Z)-But-2-ene-1,2,3-tricarboxylate + H2O (R04425, EC 4.2.1.99). Catalysed by aconitate hydratase 2 / 2-methylisocitrate dehydratase: acnB; aconitate hydratase A / 2-methylisocitrate dehydratase: acnA.
Step 5: (2S,3R)-3-Hydroxybutane-1,2,3-tricarboxylate <=> Succinate. (2S,3R)-3-Hydroxybutane-1,2,3-tricarboxylate <=> Pyruvate + Succinate (R00409, EC 4.1.3.30). Catalysed by isocitrate/methylisocitrate lyase: aceA.
Step 6: Succinate <=> Fumarate. Reaction R02164 (sdhA, sdhB, sdhC, sdhD, frdA, frdB, frdC, frdD), as in step 8 of module M00009.
Step 7: Fumarate <=> (S)-Malate. Reaction R01082 (fumA, fumC), as in step 9 of module M00009.
Step 8: (S)-Malate <=> Oxaloacetate. Reaction R00342 (mdh), as in step 10 of module M00009. Alternatively: Reaction R00361 (mqo), as in step 10 of module M00009.

[Cysteine biosynthesis, methionine => cysteine (module M00609, partly present)]
Step 1: L-Methionine <=> S-Adenosyl-L-methionine. Reaction R00177 (metK), as in step 1 of module M00034.
Step 2: S-Adenosyl-L-methionine <=> S-Adenosyl-L-homocysteine. Reaction R10404. No gene is listed for this step.
Step 3: S-Adenosyl-L-homocysteine <=> S-Ribosyl-L-homocysteine. S-Adenosyl-L-homocysteine + H2O <=> S-Ribosyl-L-homocysteine + Adenine (R00194, EC 3.2.2.9). Catalysed by adenosylhomocysteine nucleosidase: mtn.
Step 4: S-Ribosyl-L-homocysteine <=> L-Homocysteine. S-Ribosyl-L-homocysteine <=> (S)-4,5-Dihydroxypentane-2,3-dione + L-Homocysteine (R01291, EC 4.4.1.21). Catalysed by S-ribosylhomocysteine lyase: luxS (OA04_34600).
Step 5: L-Homocysteine <=> L-Cystathionine. Reaction R10305. No gene is listed for this step.
Step 6: L-Cystathionine <=> L-Cysteine. Reaction R01001 (OA04_29650), as in step 2 of module M00338.

[Adenine ribonucleotide degradation, AMP => Urate (module M00958, partly present)]
Step 1: AMP <=> IMP. Reaction R00181. No gene is listed for this step.
Step 2: IMP <=> Inosine. IMP + H2O <=> Inosine + Orthophosphate (R01126, EC 3.1.3.5). Catalysed by 5'-nucleotidase / UDP-sugar diphosphatase: ushA (OA04_12390).
Step 3: From the substrate of step 1: AMP <=> Adenosine. AMP + H2O <=> Adenosine + Orthophosphate (R00183, EC 3.1.3.5). Catalysed by 5'-nucleotidase / UDP-sugar diphosphatase: ushA.
Step 4: Adenosine <=> Inosine. Adenosine + H2O <=> Inosine + Ammonia (R01560, EC 3.5.4.4). Catalysed by adenosine deaminase: add (OA04_22230); purine-nucleoside/S-methyl-5'-thioadenosine phosphorylase / adenosine deaminase: OA04_34430.
Step 5: Inosine <=> Hypoxanthine. Inosine + Orthophosphate <=> Hypoxanthine + alpha-D-Ribose 1-phosphate (R01863, EC 2.4.2.1). Catalysed by purine-nucleoside phosphorylase: deoD (OA04_06990); purine-nucleoside/S-methyl-5'-thioadenosine phosphorylase / adenosine deaminase: OA04_34430; purine/pyrimidine-nucleoside phosphorylase: OA04_11450.
Step 6: Hypoxanthine <=> Xanthine. Reaction R01768 or R01769. No gene is listed for this step.
Step 7: Xanthine <=> Urate. Reaction R02103 or R02107. No gene is listed for this step.

[GABA (gamma-Aminobutyrate) shunt (module M00027, partly present)]
Step 1: L-Glutamate <=> 4-Aminobutanoate. Reaction R00261. No gene is listed for this step.
Step 2: 4-Aminobutanoate <=> Succinate semialdehyde. 4-Aminobutanoate + 2-Oxoglutarate <=> Succinate semialdehyde + L-Glutamate (R01648, EC 2.6.1.19). Catalysed by 4-aminobutyrate aminotransferase: gabT (OA04_20330).
Step 3: Succinate semialdehyde <=> Succinate. Succinate semialdehyde + NAD+ + H2O <=> Succinate + NADH + H+ (R00713, EC 1.2.1.16). Catalysed by succinate-semialdehyde dehydrogenase / glutarate-semialdehyde dehydrogenase: gabD_2 (OA04_03170), gabD_1 (OA04_20340). Alternatively: Succinate semialdehyde + NADP+ + H2O <=> Succinate + NADPH + H+ (R00714, EC 1.2.1.16, 1.2.1.79). Catalysed by succinate-semialdehyde dehydrogenase / glutarate-semialdehyde dehydrogenase: gabD_2, gabD_1.

[C1-unit interconversion, prokaryotes (module M00140, partly present)]
Step 1: Tetrahydrofolate <=> 5,10-Methylenetetrahydrofolate. Reaction R00945 (glyA_1, glyA_2), as in step 1 of module M00346.
Step 2: 5,10-Methylenetetrahydrofolate <=> 5,10-Methenyltetrahydrofolate. 5,10-Methylenetetrahydrofolate + NADP+ <=> 5,10-Methenyltetrahydrofolate + NADPH (R01220, EC 1.5.1.5). Catalysed by methylenetetrahydrofolate dehydrogenase (NADP+) / methenyltetrahydrofolate cyclohydrolase: folD (OA04_31440).
Step 3: 5,10-Methenyltetrahydrofolate <=> 10-Formyltetrahydrofolate. 5,10-Methenyltetrahydrofolate + H2O <=> 10-Formyltetrahydrofolate + H+ (R01655, EC 3.5.4.9). Catalysed by methylenetetrahydrofolate dehydrogenase (NADP+) / methenyltetrahydrofolate cyclohydrolase: folD.
Step 4: 10-Formyltetrahydrofolate <=> Tetrahydrofolate. Reaction R00943. No gene is listed for this step.

[Isoleucine biosynthesis, pyruvate => 2-oxobutanoate (module M00535, partly present)]
Step 1: Pyruvate <=> (R)-2-Methylmalate. Reaction R07399. No gene is listed for this step.
Step 2: (R)-2-Methylmalate <=> 2-Methylmaleate. (R)-2-Methylmalate <=> 2-Methylmaleate + H2O (R03896, EC 4.2.1.35). Catalysed by 3-isopropylmalate/(R)-2-methylmalate dehydratase large subunit: leuC; 3-isopropylmalate/(R)-2-methylmalate dehydratase small subunit: leuD.
Step 3: 2-Methylmaleate <=> D-erythro-3-Methylmalate. 2-Methylmaleate + H2O <=> D-erythro-3-Methylmalate (R03898, EC 4.2.1.35). Catalysed by 3-isopropylmalate/(R)-2-methylmalate dehydratase large subunit: leuC; 3-isopropylmalate/(R)-2-methylmalate dehydratase small subunit: leuD.
Step 4: D-erythro-3-Methylmalate <=> 2-Oxobutanoate. 2-Oxobutanoate + CO2 + NADH + H+ <=> D-erythro-3-Methylmalate + NAD+ (R00994, EC 1.1.1.85). Catalysed by 3-isopropylmalate dehydrogenase: leuB.

[Pectin degradation (module M00081, partly present)]
Step 1: Pectin <=> Pectate. Pectin + n H2O <=> n Methanol + Pectate (R02362, EC 3.1.1.11). Catalysed by pectinesterase: pmeB (OA04_01180), pemA (OA04_33330).
Step 2: Pectate <=> Digalacturonate. Pectate + H2O <=> Digalacturonate + Pectate (R02360, EC 3.2.1.15). Catalysed by polygalacturonase: pehA (OA04_11370).
Step 3: Digalacturonate <=> D-Galacturonate. Reaction R07413. No gene is listed for this step.

[Guanine ribonucleotide degradation, GMP => Urate (module M00959, partly present)]
Step 1: GMP <=> Guanosine. GMP + H2O <=> Guanosine + Orthophosphate (R01227, EC 3.1.3.5). Catalysed by 5'-nucleotidase / UDP-sugar diphosphatase: ushA.
Step 2: Guanosine <=> Guanine. Guanosine + Orthophosphate <=> Guanine + alpha-D-Ribose 1-phosphate (R02147, EC 2.4.2.1). Catalysed by purine-nucleoside phosphorylase: deoD; purine-nucleoside/S-methyl-5'-thioadenosine phosphorylase / adenosine deaminase: OA04_34430; purine/pyrimidine-nucleoside phosphorylase: OA04_11450.
Step 3: Guanine <=> Xanthine. Reaction R01676. No gene is listed for this step.
Step 4: Xanthine <=> Urate. Reaction R02103 or R02107. No gene is listed for this step.

[GDP-DDmanHep biosynthesis, sedoheptulose-7P => GDP-DDmanHep (module M01028, partly present)]
Step 1: Sedoheptulose 7-phosphate <=> D-glycero-alpha-D-manno-Heptose 7-phosphate (R09769, EC 5.3.1.28). Catalysed by D-sedoheptulose 7-phosphate isomerase: lpcA.
Step 2: D-glycero-alpha-D-manno-Heptose 7-phosphate <=> D-glycero-alpha-D-manno-Heptose 1,7-bisphosphate. Reaction R09770. No gene is listed for this step.
Step 3: D-glycero-alpha-D-manno-Heptose 1,7-bisphosphate <=> D-glycero-alpha-D-manno-Heptose 1-phosphate. D-glycero-alpha-D-manno-Heptose 1,7-bisphosphate + H2O <=> D-glycero-alpha-D-manno-Heptose 1-phosphate + Orthophosphate (R09771, EC 3.1.3.83). Catalysed by D-glycero-D-manno-heptose 1,7-bisphosphate phosphatase: gmhB.
Step 4: D-glycero-alpha-D-manno-Heptose 1-phosphate <=> GDP-D-glycero-alpha-D-manno-heptose. Reaction R09772. No gene is listed for this step.

[Further reactions]
- 3-Oxopropanoate <=> 3-Hydroxypropanoate. 3-Hydroxypropanoate + NADP+ <=> 3-Oxopropanoate + NADPH + H+ (R09289, EC 1.1.1.-). Catalysed by 3-hydroxy acid dehydrogenase / malonic semialdehyde reductase: OA04_22090.
- 3-Hydroxypropionyl-CoA <=> Propenoyl-CoA. 3-Hydroxypropionyl-CoA <=> Propenoyl-CoA + H2O (R03045, EC 4.2.1.17). Catalysed by 3-hydroxyacyl-CoA dehydrogenase / enoyl-CoA hydratase / 3-hydroxybutyryl-CoA epimerase: fadJ; 3-hydroxyacyl-CoA dehydrogenase / enoyl-CoA hydratase / 3-hydroxybutyryl-CoA epimerase / enoyl-CoA isomerase: fadB.
- 2-Hydroxymuconate <=> gamma-Oxalocrotonate (R03966, EC 5.3.2.6). Catalysed by 4-oxalocrotonate tautomerase: OA04_08460, pptA (OA04_22010).
- 4-Hydroxy-2-oxopentanoate <=> Pyruvate + Acetaldehyde. Acetaldehyde + Pyruvate <=> 4-Hydroxy-2-oxopentanoate (R00750, EC 4.1.3.39). Catalysed by 4-hydroxy 2-oxovalerate aldolase: nifV (OA04_15080).
- Acetaldehyde <=> Acetyl-CoA. Acetaldehyde + CoA + NAD+ <=> Acetyl-CoA + NADH + H+ (R00228, EC 1.2.1.10). Catalysed by acetaldehyde dehydrogenase / alcohol dehydrogenase: adhE (OA04_22740).
- 2-Hydroxy-5-methyl-cis,cis-muconate <=> 2-Oxo-5-methyl-cis-muconate (R05389, EC 5.3.2.6). Catalysed by 4-oxalocrotonate tautomerase: OA04_08460, pptA.
- 3-Oxo-OPC8-CoA <=> OPC6-CoA. OPC6-CoA + Acetyl-CoA <=> CoA + 3-Oxo-OPC8-CoA (R07891, EC 2.3.1.16). Catalysed by acetyl-CoA acyltransferase: fadA, fadI.
- 3-Oxo-OPC6-CoA <=> OPC4-CoA. OPC4-CoA + Acetyl-CoA <=> CoA + 3-Oxo-OPC6-CoA (R07895, EC 2.3.1.16). Catalysed by acetyl-CoA acyltransferase: fadA, fadI.
- 3-Oxo-OPC4-CoA <=> (+)-7-Isojasmonic acid CoA. (+)-7-Isojasmonic acid CoA + Acetyl-CoA <=> CoA + 3-Oxo-OPC4-CoA (R07899, EC 2.3.1.16). Catalysed by acetyl-CoA acyltransferase: fadA, fadI.
- 2-Oxoglutarate <=> L-Glutamate. L-Glutamate + NADP+ + H2O <=> 2-Oxoglutarate + Ammonia + NADPH + H+ (R00248, EC 1.4.1.13, 1.4.1.4). Catalysed by glutamate dehydrogenase (NADP+): gdhA (OA04_00580); glutamate synthase (NADPH) large chain: gltB (OA04_03550); glutamate synthase (NADPH) small chain: gltD (OA04_03540).
- trans-Anhydromevalonate 5-phosphate <=> Isopentenyl phosphate. trans-Anhydromevalonate 5-phosphate <=> Isopentenyl phosphate + CO2 (R12895, EC 4.1.1.126). Catalysed by flavin prenyltransferase: ubiX.
- 5-Oxopentanoate <=> Glutarate. 5-Oxopentanoate + NAD+ + H2O <=> Glutarate + NADH + H+ (R02401, EC 1.2.1.20). Catalysed by succinate-semialdehyde dehydrogenase / glutarate-semialdehyde dehydrogenase: gabD_2, gabD_1.
- L-Lysine <=> D-Lysine (R00460, EC 5.1.1.10). Catalysed by amino-acid racemase: OA04_13460.
- (R)-2-Hydroxyglutarate <=> 2-Oxoglutarate (R13036, EC 1.1.-.-). Catalysed by (R)-2-hydroxyglutarate dehydrogenase: OA04_17960.
